A KEGG organism pathway
Organism: Micromonospora sp. B006 (Prokaryotes > Bacteria > Actinomycetota > Micromonospora)
Projected from a reference pathway through KEGG orthologs, so not all of it need apply to this organism.

[Genes]
MicB006_6298: N-acetylmuramoyl-L-alanine amidase [K01448; EC 3.5.1.28]
MicB006_6179: peptidyl-prolyl cis-trans isomerase [K03767; EC 5.2.1.8]

The pathway described above: Cationic antimicrobial peptide (CAMP) resistance - Micromonospora sp. B006
KEGG pathway micb01503
Class: Human Diseases > Drug resistance: antimicrobial
